One subsystem of SRR9275557.asm1 (Gibbons-Lab/2021_microbiome_course_data), a genome-scale metabolic model of an organism or community that the file does not name: 163 reactions and 105 genes (part 2 of 2).
The model file names no subsystems; reactions are grouped by the subsystem or pathway that their identifiers have in BiGG, VMH, KEGG or MetaCyc, so a group may be only a fragment of its pathway.

82. D-Malate transport (transport mechanism unknown - evidence from biolog data)
   D-Malate [extracellular space] ⇌ D-Malate [cytosol]

83. Mannobiose transport via ABC transporter
   ATP [cytosol] + H2O [cytosol] + Mannobiose (beta-1,4) [extracellular space] → ADP [cytosol] + H+ [cytosol] + Mannobiose (beta-1,4) [cytosol] + Phosphate [cytosol]
   Genes: k141_21_23 and k141_25_60 and k141_30_34
   MetaNetX MNXR101393

84. Mannotriose transport via ABC transporter
   ATP [cytosol] + H2O [cytosol] + Mannotriose (beta-1,4) [extracellular space] → ADP [cytosol] + H+ [cytosol] + Mannotriose (beta-1,4) [cytosol] + Phosphate [cytosol]
   Genes: k141_21_23 and k141_25_60 and k141_30_34
   MetaNetX MNXR101398

85. D-mannose transport via PEP:Pyr PTS
   D-Mannose [extracellular space] + Phosphoenolpyruvate [cytosol] → D-Mannose 6-phosphate [cytosol] + Pyruvate [cytosol]
   Genes: k141_36_49
   MetaNetX MNXR101401

86. Melibiose transport via ABC system (import)
   ATP [cytosol] + H2O [cytosol] + Melibiose [extracellular space] → ADP [cytosol] + H+ [cytosol] + Melibiose [cytosol] + Phosphate [cytosol]
   Genes: k141_17_130
   MetaNetX MNXR138586

87. D-methionine transport via ABC system
   ATP [cytosol] + H2O [cytosol] + D-Methionine [extracellular space] → ADP [cytosol] + H+ [cytosol] + D-Methionine [cytosol] + Phosphate [cytosol]
   Genes: k141_22_8 or (k141_22_8 and k141_22_9) or (k141_22_8 and k141_36_138) or (k141_22_7 and k141_22_8 and k141_22_9) or (k141_42_82 and k141_51_4 and k141_52_32)
   Rhea 29767, 29768; MetaNetX MNXR101472

88. L-Methionine S-oxide transport via ABC system
   ATP [cytosol] + H2O [cytosol] + L-Methionine Sulfoxide [extracellular space] → ADP [cytosol] + H+ [cytosol] + L-Methionine Sulfoxide [cytosol] + Phosphate [cytosol]
   Genes: k141_22_9 or (k141_22_7 and k141_22_9)

89. L-Methionine R-oxide transport via ABC system
   ATP [cytosol] + H2O [cytosol] + L-methionine-R-sulfoxide [extracellular space] → ADP [cytosol] + H+ [cytosol] + L-methionine-R-sulfoxide [cytosol] + Phosphate [cytosol]
   Genes: k141_22_9 or (k141_22_7 and k141_22_9)

90. L methionine R oxide transport via ABC system
   ATP [cytosol] + H2O [cytosol] + L methionine R oxide [extracellular space] → ADP [cytosol] + H+ [cytosol] + L methionine R oxide [cytosol] + Phosphate [cytosol]
   Genes: k141_22_8 or (k141_42_82 and k141_51_4 and k141_52_32)
   MetaNetX MNXR101487

91. L methionine S oxide transport via ABC system
   ATP [cytosol] + H2O [cytosol] + L Methionine S oxide [extracellular space] → ADP [cytosol] + H+ [cytosol] + L Methionine S oxide [cytosol] + Phosphate [cytosol]
   Genes: k141_22_8 or (k141_42_82 and k141_51_4 and k141_52_32)
   MetaNetX MNXR101482

92. L-methionine transport via ABC system
   ATP [cytosol] + H2O [cytosol] + L-Methionine [extracellular space] → ADP [cytosol] + H+ [cytosol] + L-Methionine [cytosol] + Phosphate [cytosol]
   Genes: k141_22_8 or k141_22_9 or k141_30_24 or k141_42_82 or k141_51_3 or k141_52_32 or (k141_22_8 and k141_22_9) or (k141_22_7 and k141_22_8 and k141_22_9) or (k141_42_82 and k141_51_4 and k141_52_32)
   Rhea 29779, 29780; MetaNetX MNXR101489

93. Mannitol transport via PEP:Pyr PTS
   D-Mannitol [extracellular space] + Phosphoenolpyruvate [cytosol] → D-Mannitol 1-phosphate [cytosol] + Pyruvate [cytosol]
   Genes: k141_36_49
   MetaNetX MNXR101677

94. Methanesulfonate transport via ABC system
   ATP [cytosol] + H2O [cytosol] + Methanesulfonate [extracellular space] → ADP [cytosol] + H+ [cytosol] + Methanesulfonate [cytosol] + Phosphate [cytosol]
   Genes: k141_36_153
   MetaNetX MNXR101741

95. OXAt_1
   Oxalate [extracellular space] ⇌ Oxalate [cytosol]

96. L phenylalanine reversible transport via proton symport
   H+ [extracellular space] + L-Phenylalanine [extracellular space] → H+ [cytosol] + L-Phenylalanine [cytosol]
   Genes: k141_18_36 or (k141_18_40 and k141_32_113)
   Rhea 28923, 28924; MetaNetX MNXR102635

97. Phosphate transport via ABC system, EC 3.6.3.27
   ATP [cytosol] + H2O [cytosol] + Phosphate [extracellular space] → ADP [cytosol] + H+ [cytosol] + 2 Phosphate [cytosol]
   Genes: k141_36_137 or k141_36_138 or k141_36_139 or (k141_36_137 and k141_36_139) or (k141_36_138 and k141_36_139) or (k141_36_136 and k141_36_138 and k141_36_139) or (k141_36_137 and k141_36_138 and k141_36_139) or (k141_36_136 and k141_36_137 and k141_36_138 and k141_36_139)
   Rhea 24440, 24441; MetaNetX MNXR102870

98. Propanoyl phosphate transport (transport mechanism unknown - evidence from biolog data)
   Propanoyl phosphate [extracellular space] ⇌ Propanoyl phosphate [cytosol]

99. Diphosphate transport in via ABC system
   ATP [cytosol] + H2O [cytosol] + Diphosphate [extracellular space] → ADP [cytosol] + H+ [cytosol] + Phosphate [cytosol] + Diphosphate [cytosol]
   Genes: k141_36_139
   MetaNetX MNXR103111

100. Diphosphate transporter,
   H+ [extracellular space] + Diphosphate [extracellular space] → H+ [cytosol] + Diphosphate [cytosol]
   Genes: k141_22_65

101. Tripeptide Opp3 transport
   ATP [cytosol] + H2O [cytosol] + Proline-histidine-glutamine tripeptide [extracellular space] → ADP [cytosol] + H+ [cytosol] + Phosphate [cytosol] + Proline-histidine-glutamine tripeptide [cytosol]
   Genes: k141_25_100 and k141_25_60 and k141_25_62

102. L-proline transport via ABC system
   ATP [cytosol] + H2O [cytosol] + L-Proline [extracellular space] → ADP [cytosol] + H+ [cytosol] + Phosphate [cytosol] + L-Proline [cytosol]
   Genes: k141_22_70 or k141_30_24 or k141_42_14 or k141_42_82 or k141_51_3 or k141_52_32
   Rhea 29815, 29816; MetaNetX MNXR103210

103. Putrescine transport via ABC system, EC 3.6.3.31
   ATP [cytosol] + H2O [cytosol] + Putrescine [extracellular space] → ADP [cytosol] + H+ [cytosol] + Phosphate [cytosol] + Putrescine [cytosol]
   Genes: k141_11_19 or k141_36_100 or k141_42_14 or (k141_36_100 and k141_36_37)
   Rhea 29995, 29996; MetaNetX MNXR103338

104. Agmatine/putrescine antiporter (periplasm)
   Agmatine [periplasm] + Putrescine [cytosol] ⇌ Agmatine [cytosol] + Putrescine [periplasm]
   Genes: k141_18_40
   MetaNetX MNXR95553

105. Riboflavin transport in via proton symport
   H+ [extracellular space] + Riboflavin C17H20N4O6 [extracellular space] → H+ [cytosol] + Riboflavin C17H20N4O6 [cytosol]
   Genes: k141_40_7
   MetaNetX MNXR104030

106. L-Rhamnose transport (transport mechanism unknown - evidence from biolog data)
   L-Rhamnose [extracellular space] ⇌ L-Rhamnose [cytosol]

107. L-rhamnose transport (ATP-dependent)
   ATP [cytosol] + H2O [cytosol] + L-Rhamnose [extracellular space] → ADP [cytosol] + H+ [cytosol] + Phosphate [cytosol] + L-Rhamnose [cytosol]
   Genes: k141_25_100 and k141_25_103 and k141_25_60
   MetaNetX MNXR104040

108. Tripeptide transport
   ATP [cytosol] + H2O [cytosol] + Serine-glutamine-glycine tripeptide [extracellular space] → ADP [cytosol] + H+ [cytosol] + Phosphate [cytosol] + Serine-glutamine-glycine tripeptide [cytosol]
   Genes: k141_25_100 and k141_25_60 and k141_25_62

109. L-serine transport via ABC system (periplasm)
   ATP [cytosol] + H2O [cytosol] + L-Serine [periplasm] → ADP [cytosol] + H+ [cytosol] + Phosphate [cytosol] + L-Serine [cytosol]
   Genes: k141_17_44 and k141_17_45 and k141_17_46 and k141_17_47
   MetaNetX MNXR104351

110. L serine reversible transport via proton symport
   H+ [extracellular space] + L-Serine [extracellular space] → H+ [cytosol] + L-Serine [cytosol]
   Genes: k141_18_36 or k141_18_40
   Rhea 28887, 28888; MetaNetX MNXR104352

111. SKMt2
   H+ [extracellular space] + Shikimate [extracellular space] → H+ [cytosol] + Shikimate [cytosol]
   Genes: k141_65_59
   Rhea 28971, 28972; MetaNetX MNXR104393

112. Siderophore Mediated Iron Acquisition: Staphyloferrin A transport via ABC
   ATP [cytosol] + H2O [cytosol] + Iron bound extracellular staphyloferrin B [extracellular space] → ADP [cytosol] + Fe2+ [cytosol] + H+ [cytosol] + Phosphate [cytosol] + Staphyloferrin B [cytosol]
   Genes: k141_55_133

113. STFRNBt
   Staphyloferrin B [cytosol] → Staphyloferrin B [extracellular space]

114. Siderophore Mediated Iron Acquisition: Staphyloferrin B transport via ABC
   ATP [cytosol] + H2O [cytosol] + Iron bound extracellular staphyloferrin A [extracellular space] → ADP [cytosol] + Fe2+ [cytosol] + H+ [cytosol] + Phosphate [cytosol] + Staphyloferrin A [cytosol]
   Genes: k141_55_133

115. Siderophore Mediated Iron Acquisition: Staphyloferrin A export
   ATP [cytosol] + H2O [cytosol] + Staphyloferrin A [cytosol] → ADP [cytosol] + H+ [cytosol] + Phosphate [cytosol] + Staphyloferrin A [extracellular space]
   Genes: k141_55_133

116. Spermidine transport via ABC system, EC 3.6.3.31
   ATP [cytosol] + H2O [cytosol] + Spermidine [extracellular space] → ADP [cytosol] + H+ [cytosol] + Phosphate [cytosol] + Spermidine [cytosol]
   Genes: k141_11_19 or k141_36_100 or k141_36_37 or k141_42_14
   Rhea 29999, 30000; MetaNetX MNXR104494

117. Sucrose ABC transporter (periplasm)
   ATP [cytosol] + H2O [cytosol] + Sucrose [periplasm] → ADP [cytosol] + H+ [cytosol] + Phosphate [cytosol] + Sucrose [cytosol]
   Genes: k141_31_13 and k141_36_113 and k141_36_37
   MetaNetX MNXR104639

118. Sucrose transport via PEP:Pyr PTS
   Phosphoenolpyruvate [cytosol] + Sucrose [extracellular space] → Pyruvate [cytosol] + Sucrose 6-phosphate [cytosol]
   Genes: k141_17_137 or k141_36_49 or (k141_17_137 and k141_36_49)
   MetaNetX MNXR104643

119. Sulfate transport via ABC system, EC 3.6.3.25
   ATP [cytosol] + H2O [cytosol] + Sulfate [extracellular space] → ADP [cytosol] + H+ [cytosol] + Phosphate [cytosol] + Sulfate [cytosol]
   Genes: k141_32_8 or k141_36_100 or (k141_17_63 and k141_36_100)
   Rhea 10192, 10193; MetaNetX MNXR104655

120. Sulfur diffusion
   Sulfur [extracellular space] ⇌ Sulfur [cytosol]
   Genes: none (spontaneous)
   MetaNetX MNXR138845

121. Tartrate/succinate antiporter
   Succinate [cytosol] + L-tartrate [extracellular space] ⇌ Succinate [extracellular space] + L-tartrate [cytosol]
   Rhea 29259, 29260; MetaNetX MNXR104723

122. Taurine transport via ABC system, EC 3.6.3.36
   ATP [cytosol] + H2O [cytosol] + Taurine [extracellular space] → ADP [cytosol] + H+ [cytosol] + Phosphate [cytosol] + Taurine [cytosol]
   Genes: k141_36_153 or k141_48_13
   Rhea 14613, 14614; MetaNetX MNXR104732

123. Thiamine transport via ABC system
   ATP [cytosol] + H2O [cytosol] + Thiamin [extracellular space] → ADP [cytosol] + H+ [cytosol] + Phosphate [cytosol] + Thiamin [cytosol]
   Genes: k141_55_57
   MetaNetX MNXR138862

124. L threonine reversible transport via proton symport
   H+ [extracellular space] + L-Threonine [extracellular space] → H+ [cytosol] + L-Threonine [cytosol]
   Genes: k141_18_36
   Rhea 28883, 28884; MetaNetX MNXR104850

125. Trehalose  transport via ABC system
   ATP [cytosol] + H2O [cytosol] + Trehalose [extracellular space] → ADP [cytosol] + H+ [cytosol] + Phosphate [cytosol] + Trehalose [cytosol]
   Genes: k141_17_130 or (k141_31_13 and k141_36_36)
   MetaNetX MNXR104930

126. Trehalose transport via PEP:Pyr PTS, EC 2.7.1.69
   Phosphoenolpyruvate [cytosol] + Trehalose [extracellular space] → Pyruvate [cytosol] + Alpha,alpha'-Trehalose 6-phosphate [cytosol]
   Genes: k141_36_49
   MetaNetX MNXR104931

127. L tryptophan reversible transport via proton symport
   H+ [extracellular space] + L-Tryptophan [extracellular space] → H+ [cytosol] + L-Tryptophan [cytosol]
   Genes: k141_18_36 or k141_18_40
   Rhea 28879, 28880; MetaNetX MNXR104950

128. Thiosulfate transport via ABC system, EC 3.6.3.25
   ATP [cytosol] + H2O [cytosol] + Thiosulfate [extracellular space] → ADP [cytosol] + H+ [cytosol] + Phosphate [cytosol] + Thiosulfate [cytosol]
   Genes: k141_32_8
   Rhea 29871, 29872; MetaNetX MNXR104964

129. L tyrosine reversible transport via proton symport
   H+ [extracellular space] + L-Tyrosine [extracellular space] → H+ [cytosol] + L-Tyrosine [cytosol]
   Genes: k141_18_36 or k141_18_40
   Rhea 28875, 28876; MetaNetX MNXR105003

130. Urate permease
   H+ [extracellular space] + Urate [extracellular space] → H+ [cytosol] + Urate [cytosol]
   Genes: k141_22_80
   MetaNetX MNXR105146

131. Uracil transport in via proton symport
   H+ [extracellular space] + Uracil [extracellular space] → H+ [cytosol] + Uracil [cytosol]
   Genes: k141_22_59
   Rhea 29239, 29240; MetaNetX MNXR105148

132. L-valine transport via ABC system
   ATP [cytosol] + H2O [cytosol] + L-Valine [extracellular space] → ADP [cytosol] + H+ [cytosol] + Phosphate [cytosol] + L-Valine [cytosol]
   Genes: k141_30_24 or k141_42_82 or k141_51_3 or k141_52_32 or (k141_17_44 and k141_17_45 and k141_17_46 and k141_17_47)
   Rhea 29803, 29804; MetaNetX MNXR105187

133. L valine reversible transport via proton symport
   H+ [extracellular space] + L-Valine [extracellular space] → H+ [cytosol] + L-Valine [cytosol]
   Genes: k141_17_101 or k141_32_24 or k141_43_8 or (k141_17_101 and k141_17_102)
   MetaNetX MNXR105188

134. Xanthine transport in via proton symport
   H+ [extracellular space] + Xanthine [extracellular space] → H+ [cytosol] + Xanthine [cytosol]
   Genes: k141_22_80
   Rhea 29663, 29664; MetaNetX MNXR105227

135. Xylotriose ABC transport
   ATP [cytosol] + H2O [cytosol] + Xylotriose [extracellular space] → ADP [cytosol] + H+ [cytosol] + Phosphate [cytosol] + Xylotriose [cytosol]
   MetaNetX MNXR105250

136. Oligo-xylan ABC transport
   ATP [cytosol] + H2O [cytosol] + Xylan (4 backbone units, 1 glcur side chain) [extracellular space] → ADP [cytosol] + H+ [cytosol] + Phosphate [cytosol] + Xylan (4 backbone units, 1 glcur side chain) [cytosol]
   Genes: k141_25_100 and k141_25_60
   MetaNetX MNXR105251

137. Xylobiose ABC transport
   ATP [cytosol] + H2O [cytosol] + Xylobiose [extracellular space] → ADP [cytosol] + H+ [cytosol] + Phosphate [cytosol] + Xylobiose [cytosol]
   MetaNetX MNXR105252

138. D-xylose transport via ABC system
   ATP [cytosol] + H2O [cytosol] + D-Xylose [extracellular space] → ADP [cytosol] + H+ [cytosol] + Phosphate [cytosol] + D-Xylose [cytosol]
   Genes: (k141_17_75 and k141_42_95) or (k141_25_100 and k141_25_60)
   Rhea 29899, 29900; MetaNetX MNXR105268

139. D-xylose transport in via proton symport
   H+ [extracellular space] + D-Xylose [extracellular space] → H+ [cytosol] + D-Xylose [cytosol]
   Genes: k141_11_15 or k141_17_138 or k141_25_120
   Rhea 28959, 28960; MetaNetX MNXR105271

140. Facilitated diffusion
   Folate [extracellular space] → Folate [cytosol]
   Genes: k141_40_7
   MetaNetX MNXR105408

141. Acetoin transport via ABC system
   R Acetoin [extracellular space] + ATP [cytosol] + H2O [cytosol] → R Acetoin [cytosol] + ADP [cytosol] + H+ [cytosol] + Phosphate [cytosol]
   Genes: k141_22_33 or (k141_32_6 and k141_32_8 and k141_55_89)
   MetaNetX MNXR95424

142. Acetoin efflux  via ABC system
   R Acetoin [cytosol] + ATP [cytosol] + H2O [cytosol] → R Acetoin [extracellular space] + ADP [cytosol] + H+ [cytosol] + Phosphate [cytosol]
   Genes: k141_32_6 and k141_32_8 and k141_55_89
   MetaNetX MNXR95425

143. Cadminum transport out via antiport
   Cadmium [cytosol] + H+ [extracellular space] + Potassium [extracellular space] → Cadmium [extracellular space] + H+ [cytosol] + Potassium [cytosol]
   Genes: k141_5_18
   MetaNetX MNXR96498

144. Potassium transport via uniport (facilitated diffusion)
   Potassium [extracellular space] ⇌ Potassium [cytosol]
   Genes: k141_31_4
   Rhea 29463, 29464; MetaNetX MNXR100950

145. Ammonium transport out via K+ antiport
   Potassium [cytosol] + Ammonium [extracellular space] → Potassium [extracellular space] + Ammonium [cytosol]
   Genes: k141_36_25
   MetaNetX MNXR101952

146. Zinc transport out via antiport
   H+ [extracellular space] + Potassium [extracellular space] + Zinc [cytosol] → H+ [cytosol] + Potassium [cytosol] + Zinc [extracellular space]
   Genes: k141_5_18
   MetaNetX MNXR105279

147. Zinc transport via ABC system, EC 3.6.3.5
   ATP [cytosol] + H2O [cytosol] + Zinc [extracellular space] → ADP [cytosol] + H+ [cytosol] + Phosphate [cytosol] + Zinc [cytosol]
   Genes: k141_30_30 or k141_36_51 or k141_48_13 or k141_55_132 or k141_55_89
   Rhea 29795, 29796; MetaNetX MNXR105281

148. Cobalt (Co+2) transport via diffusion (extracellular to cytoplasm)
   Co2+ [cytosol] ⇌ Co2+ [extracellular space]
   Genes: k141_48_42
   Rhea 28578, 28579; MetaNetX MNXR96821

149. Cobalt transport via ABC system
   ATP [cytosol] + Co2+ [extracellular space] + H2O [cytosol] → ADP [cytosol] + Co2+ [cytosol] + H+ [cytosol] + Phosphate [cytosol]
   Genes: k141_40_7 or k141_42_14 or k141_48_9 or k141_55_57
   Rhea 32779, 32780; MetaNetX MNXR96862

150. Copper transport via ABC system, EC 3.6.3.4
   ATP [cytosol] + Copper [extracellular space] + H2O [cytosol] → ADP [cytosol] + Copper [cytosol] + H+ [cytosol] + Phosphate [cytosol]
   Genes: k141_36_51
   Rhea 10376, 10377; MetaNetX MNXR96952

151. Copper export via ATPase, EC 3.6.3.4
   ATP [cytosol] + Copper [cytosol] + H2O [cytosol] → ADP [cytosol] + Copper [extracellular space] + H+ [cytosol] + Phosphate [cytosol]
   Genes: k141_36_51
   Rhea 10376, 10377; MetaNetX MNXR96950

152. Magnesium transport via ABC system, EC 3.6.3.2
   ATP [cytosol] + H2O [cytosol] + Magnesium [extracellular space] → ADP [cytosol] + H+ [cytosol] + Magnesium [cytosol] + Phosphate [cytosol]
   Genes: k141_48_42
   Rhea 10260, 10261; MetaNetX MNXR101505

153. Magnesium transport in/out via permease (no H+)
   Magnesium [cytosol] ⇌ Magnesium [extracellular space]
   Genes: k141_48_42
   Rhea 29827, 29828; MetaNetX MNXR101507

154. Manganese transport via ABC system, EC 3.6.3.35
   ATP [cytosol] + H2O [cytosol] + Manganese [extracellular space] → ADP [cytosol] + H+ [cytosol] + Manganese [cytosol] + Phosphate [cytosol]
   Genes: k141_48_1 or k141_55_132 or k141_55_89
   Rhea 17365, 17366; MetaNetX MNXR101680

155. T0034b, EC 3.6.3.35
   ATP [cytosol] + H2O [cytosol] + Manganese [cytosol] → ADP [cytosol] + H+ [cytosol] + Manganese [extracellular space] + Phosphate [cytosol]
   Genes: k141_55_132

156. Manganese transport in via proton symport
   H+ [extracellular space] + Manganese [extracellular space] → H+ [cytosol] + Manganese [cytosol]
   Genes: k141_11_5
   Rhea 29007, 29008; MetaNetX MNXR101681

157. Mn2t
   2 H+ [extracellular space] + Manganese [cytosol] → 2 H+ [cytosol] + Manganese [extracellular space]
   Genes: k141_11_5

158. Molybdate transport via ABC system, EC 3.6.3.29
   ATP [cytosol] + H2O [cytosol] + Molybdate [extracellular space] → ADP [cytosol] + H+ [cytosol] + Molybdate [cytosol] + Phosphate [cytosol]
   Genes: k141_42_14 or k141_52_4
   Rhea 22020, 22021; MetaNetX MNXR101689

159. T06232b, EC 3.6.3.29
   ATP [cytosol] + H2O [cytosol] + Molybdate [cytosol] → ADP [cytosol] + H+ [cytosol] + Molybdate [extracellular space] + Phosphate [cytosol]
   Genes: k141_52_4

160. Nickel transport via ABC system, EC 3.6.3.24
   ATP [cytosol] + H2O [cytosol] + Nickel [extracellular space] → ADP [cytosol] + H+ [cytosol] + Nickel [cytosol] + Phosphate [cytosol]
   Genes: k141_22_8 or k141_25_102 or (k141_25_102 and k141_25_61)
   Rhea 15557, 15558; MetaNetX MNXR101959

161. Nickel transport in/out via permease(noH+)
   Nickel [cytosol] ⇌ Nickel [extracellular space]
   Rhea 29831, 29832; MetaNetX MNXR101958

162. D-ribose transport via ABC system, EC 3.6.3.17
   ATP [cytosol] + H2O [cytosol] + D-Ribose [extracellular space] → ADP [cytosol] + H+ [cytosol] + Phosphate [cytosol] + D-Ribose [cytosol]
   Genes: (k141_11_12 and k141_36_36) or (k141_17_76 and k141_42_96) or (k141_17_76 and k141_42_97) or (k141_31_13 and k141_36_36) or (k141_17_76 and k141_42_94 and k141_42_96) or (k141_17_76 and k141_42_94 and k141_42_97) or (k141_42_94 and k141_42_95 and k141_42_97) or (k141_11_14 and k141_17_63 and k141_25_119 and k141_31_13)
   Rhea 29903, 29904; MetaNetX MNXR104034

163. D ribose transport out via ABC system
   ATP [cytosol] + H2O [cytosol] + D-Ribose [cytosol] → ADP [cytosol] + H+ [cytosol] + Phosphate [cytosol] + D-Ribose [extracellular space]
   Genes: k141_17_76 and k141_42_94 and k141_42_97
   Rhea 29903, 29904; MetaNetX MNXR104035

Subsystem: Transport